One subsystem of Path2Models BMID000000142495, a genome-scale metabolic model of Bartonella australis (strain Aust/NH1): 1 reaction and 4 genes.
The model assigns no subsystems; reactions are grouped by the KEGG pathway of their KEGG reaction, so a group may be only a fragment of its pathway. Arrows are two-way because the pipeline did not curate directions.

reaction | equation | compartment | EC | gene rule | PMID
Acetyl-CoA:carbon-dioxide ligase (ADP-forming) | H(+) + malonyl-CoA(5-) + ADP + phosphate ⇌ acetyl-CoA(4-) + ATP + bicarbonate | intracellular | 6.4.1.2 | BAnh1_00310 or BAnh1_06060 or BAnh1_06070 or BAnh1_12600 | -

Subsystem: Aflatoxin biosynthesis